One subsystem of Model Exported from COBRA Toolbox (emilpaulitz/PCM), a genome-scale metabolic model of an organism or community that the file does not name: 3 reactions and 3 genes.

1. 13-lipoperoxidase, EC 1.13.11.12
   O2, oxygen [chloroplast] + [FA0101] FA 18:3(9Z,12Z,15Z) [chloroplastMembrane] → [FA0200] FA 18:3;O2 [(9Z,11E,15Z)-(13S)-Hydroperoxyoctadeca-9,11,15-trienoate] [chloroplastMembrane]
   Genes: ATCol_0_1G58900

2. 13-lipoperoxidase, EC 1.13.11.12
   O2, oxygen [chloroplast] + [FA0101] FA 18:3(9Z,12Z,15Z) [chloroplastMembrane] → [FA0200] FA 18:3;O2 [(9Z,11E,15Z)-(13S)-Hydroperoxyoctadeca-9,11,15-trienoate] [chloroplastMembrane]
   Genes: ATCol_0_1G63520

3. 13-lipoperoxidase, EC 1.13.11.12
   O2, oxygen [chloroplast] + [FA0101] FA 18:3(9Z,12Z,15Z) [chloroplastMembrane] → [FA0200] FA 18:3;O2 [(9Z,11E,15Z)-(13S)-Hydroperoxyoctadeca-9,11,15-trienoate] [chloroplastMembrane]
   Genes: ATCol_0_3G40090

Genes: ATCol_0_1G58900, ATCol_0_1G63520, ATCol_0_3G40090

Subsystem: MetaCyc:traumatin and (Z)-3-hexen-1-yl acetate biosynthesis